411473.3 (emmamglass/ProbioticsAndWomensHealth): Nicotinate and nicotinamide metabolism
Organism: Ruminococcus callidus ATCC 27760
16 reactions and 18 genes.
The model file names no subsystems; reactions are grouped by the subsystem or pathway that their identifiers have in BiGG, VMH, KEGG or MetaCyc, so a group may be only a fragment of its pathway.
Identifiers like rch:RUM_07160 are KEGG genes, often of other species, which seem to stand in for this genome's matching genes.

- O2 + L-Aspartate => Iminoaspartate + H2O2 in the cytosol. L-Aspartate Oxidase (EC 1.4.3.16), encoded by rch:RUM_07160.
- Glycerone-phosphate + Iminoaspartate => 2 H2O + Phosphate + H+ + Quinolinate in the cytosol. Quinolinate Synthase (EC 2.5.1.72), encoded by ruj:E5Z56_03795.
- H2O + NAD => AMP + 2 H+ + Nicotinamide ribonucleotide in the cytosol. NAD diphosphatase (EC 3.6.1.22, 3.6.1.9), encoded by fpr:FP2_10070 or pbt:ING2E5B_0323.
- Nicotinamide ribonucleotide + ATP <=> NAD + PPi in the cytosol. Atp:Nicotinamide-Nucleotide Adenylyltransferase, Nucleus (EC 2.7.7.1, 2.7.7.18), encoded by mul:MUL_3692 or rch:RUM_12990 or ccel:CCDG5_0474 or smf:Smon_0517.
- H2O + Nicotinamide ribonucleotide <=> N-Ribosylnicotinamide + Phosphate in the cytosol. Nicotinamide ribonucleotide phosphohydrolase (EC 3.1.3.5), encoded by hvn:EI420_13945 or hip:CGSHiEE_04680 or gpa:GPA_27650 or bana:BARAN1_0251.
- Phosphate + N-Ribosylnicotinamide <=> Nicotinamide + H+ + Ribose 1-phosphate in the cytosol. N-Ribosylnicotinamide:orthophosphate ribosyltransferase (EC 2.4.2.1), encoded by rch:RUM_23680.
- Nicotinate D-ribonucleoside + Phosphate <=> H+ + Niacin + Ribose 1-phosphate in the cytosol. Nicotinate D-ribonucleoside:orthophosphate ribosyltransferase (EC 2.4.2.1), encoded by rch:RUM_23680.
- PPi + Nicotinate ribonucleotide <=> PRPP + Niacin in the cytosol. Nicotinate Phosphoribosyltransferase (EC 2.4.2.11), encoded by aaxa:NCTC10138_01451.
- ATP + N-Ribosylnicotinamide <=> ADP + H+ + Nicotinamide ribonucleotide in the cytosol. ATP:N-ribosylnicotinamide 5'-phosphotransferase (EC 2.7.1.22), encoded by smf:Smon_0517.
- H2O + Nicotinamide ribonucleotide <=> NH3 + Nicotinate ribonucleotide in the cytosol. Nicotinamide-D-ribonucleotide amidohydrolase (EC 3.5.1.42), encoded by rch:RUM_23910.
- ATP + Nicotinate ribonucleotide => Deamido-NAD + PPi in the cytosol. Atp:Nicotinamide-Nucleotide Adenylyltransferase, Nucleus (EC 2.7.7.1, 2.7.7.18), encoded by mul:MUL_3692 or rch:RUM_12990 or ccel:CCDG5_0474 or smf:Smon_0517.
- H2O + Deamido-NAD <=> AMP + 2 H+ + Nicotinate ribonucleotide in the cytosol. Deamino-NAD+ nucleotidohydrolase (EC 3.6.1.22, 3.6.1.9), encoded by fpr:FP2_10070 or pbt:ING2E5B_0323.
- H2O + Nicotinate ribonucleotide => Nicotinate D-ribonucleoside + Phosphate in the cytosol. Nicotinate D-ribonucleotide phosphohydrolase (EC 3.1.3.5), encoded by hvn:EI420_13945 or hip:CGSHiEE_04680 or gpa:GPA_27650 or bana:BARAN1_0251.
- H2O + ATP + L-Glutamine + Deamido-NAD => NAD + PPi + AMP + L-Glutamate + 2 H+ in the cytosol. Nad(+) Synthase (Glutamine-Hydrolysing) (EC 6.3.5.1), encoded by pxv:FXF36_09835.
- ATP + NAD <=> NADP + ADP + H+ in the cytosol. Rxnbwi-19.X (EC 2.7.1.23), encoded by rch:RUM_19070.
- Maleate + NH3 <=> Maleamate + H2O in the cytosol. Maleamate Amidohydrolase (EC 3.5.1.107), encoded by tap:GZ22_02460.

Genes: mul:MUL_3692, rch:RUM_12990, ccel:CCDG5_0474, smf:Smon_0517, hvn:EI420_13945, hip:CGSHiEE_04680, gpa:GPA_27650, bana:BARAN1_0251, rch:RUM_07160, fpr:FP2_10070, pbt:ING2E5B_0323, rch:RUM_19070, pxv:FXF36_09835, rch:RUM_23680, aaxa:NCTC10138_01451, rch:RUM_23910, ruj:E5Z56_03795, tap:GZ22_02460